EMBL GEMs Mycobacterium rhodesiae JS60: Fructose and mannose metabolism
Organism: Mycobacterium rhodesiae JS60
3 reactions and 2 genes.
The model file names no subsystems; reactions are grouped by the subsystem or pathway that their identifiers have in BiGG, VMH, KEGG or MetaCyc, so a group may be only a fragment of its pathway.

- D-Fructose 1-phosphate ⇌ Dihydroxyacetone phosphate + D-Glyceraldehyde in the cytosol. D Fructose 1 phosphate D glyceraldehyde 3 phosphate lyase (EC 4.1.2.13), no gene assigned.
- GTP + H+ + D-Mannose 1-phosphate → GDP-D-mannose + Diphosphate in the cytosol. Mannose 1 phosphate guanylyltransferase (EC 2.7.7.13), encoded by WP_005140433.1.
- NAD+ + D-Sorbitol → D-Fructose + H+ + NADH in the cytosol. D sorbitol dehydrogenase  D fructose producing (EC 1.1.1.15), encoded by WP_005144349.1.